One subsystem of SRR9220012.asm1 (Gibbons-Lab/2021_microbiome_course_data), a genome-scale metabolic model of an organism or community that the file does not name: 7 reactions and 10 genes.
The model file names no subsystems; reactions are grouped by the subsystem or pathway that their identifiers have in BiGG, VMH, KEGG or MetaCyc, so a group may be only a fragment of its pathway.

1. CAt6
   Calcium [cytosol] + Sodium [extracellular space] ⇌ Calcium [extracellular space] + Sodium [cytosol]
   Genes: k141_54_72

2. 2-dehydro-3-deoxy-D-gluconate transport via proton symport, reversible
   2-Dehydro-3-deoxy-D-gluconate [extracellular space] + H+ [extracellular space] → 2-Dehydro-3-deoxy-D-gluconate [cytosol] + H+ [cytosol]
   Genes: k141_0_40

3. NAt6
   H+ [extracellular space] + Sodium [extracellular space] → H+ [cytosol] + Sodium [cytosol]
   Genes: k141_23_21 or k141_54_16

4. D sorbitol transport in via proton symport
   H+ [extracellular space] + D-Sorbitol [extracellular space] → H+ [cytosol] + D-Sorbitol [cytosol]
   Genes: k141_100_11

5. XANt3
   Uracil [extracellular space] + Xanthine [extracellular space] → Uracil [cytosol] + Xanthine [cytosol]
   Genes: k141_10_50

6. Major Facilitator(MFS) TCDB:2.A.18.6.3
   L-Aspartate [extracellular space] + Sodium [extracellular space] → L-Aspartate [cytosol] + Sodium [cytosol]
   Genes: k141_100_15 or k141_42_241 or k141_52_72

7. Major Facilitator(MFS) TCDB:2.A.1.14.6
   Sodium [extracellular space] + Phosphate [extracellular space] → Sodium [cytosol] + Phosphate [cytosol]
   Genes: k141_52_9

Genes: k141_54_72, k141_0_40, k141_23_21, k141_54_16, k141_100_11, k141_10_50, k141_100_15, k141_42_241, k141_52_72, k141_52_9

Subsystem: Secondary transporters